A KEGG organism pathway
Organism: Azospirillum doebereinerae (Prokaryotes > Bacteria > Alphaproteobacteria > Azospirillum) (part 1 of 3)
Derived from the reference map by orthology, which does not show that the pathway is active here.

Reaction sequence 1:
1. Pyruvate <=> (S)-2-Acetolactate. (S)-2-Acetolactate + CO2 <=> 2 Pyruvate (R00226, EC 2.2.1.6). Catalysed by acetolactate synthase I/II/III large subunit: ACIU1J_03330, ACIU1J_03340, ACIU1J_21220; acetolactate synthase I/III small subunit: ilvN (ACIU1J_03325).
2. (S)-2-Acetolactate <=> 3-Hydroxy-3-methyl-2-oxobutanoic acid (R05071, EC 1.1.1.86). Catalysed by ketol-acid reductoisomerase: ilvC (ACIU1J_03320).
3. 3-Hydroxy-3-methyl-2-oxobutanoic acid <=> (R)-2,3-Dihydroxy-3-methylbutanoate. (R)-2,3-Dihydroxy-3-methylbutanoate + NADP+ <=> 3-Hydroxy-3-methyl-2-oxobutanoic acid + NADPH + H+ (R04440, EC 1.1.1.86). Catalysed by ketol-acid reductoisomerase: ilvC.
* Alternative to steps 2-3: (S)-2-Acetolactate => (R)-2,3-Dihydroxy-3-methylbutanoate. (R)-2,3-Dihydroxy-3-methylbutanoate + NADP+ <=> (S)-2-Acetolactate + NADPH + H+ (R04439, EC 1.1.1.86). Catalysed by ketol-acid reductoisomerase: ilvC.
4. (R)-2,3-Dihydroxy-3-methylbutanoate <=> 3-Methyl-2-oxobutanoic acid. (R)-2,3-Dihydroxy-3-methylbutanoate <=> 3-Methyl-2-oxobutanoic acid + H2O (R04441, EC 4.2.1.9). Catalysed by dihydroxy-acid dehydratase: ilvD (ACIU1J_16850).
5. 3-Methyl-2-oxobutanoic acid <=> L-Valine. L-Valine + 2-Oxoglutarate <=> 3-Methyl-2-oxobutanoic acid + L-Glutamate (R01214, EC 2.6.1.42). Catalysed by branched-chain amino acid aminotransferase: ACIU1J_08540, ACIU1J_14430, ACIU1J_25495.
6. New starting compound: 2-Oxobutanoate <=> (S)-2-Aceto-2-hydroxybutanoate. Pyruvate + 2-Oxobutanoate <=> (S)-2-Aceto-2-hydroxybutanoate + CO2 (R08648, EC 2.2.1.6). Catalysed by acetolactate synthase I/II/III large subunit: ACIU1J_03330, ACIU1J_03340, ACIU1J_21220; acetolactate synthase I/III small subunit: ilvN.
7. (S)-2-Aceto-2-hydroxybutanoate <=> (R)-3-Hydroxy-3-methyl-2-oxopentanoate (R05069, EC 1.1.1.86). Catalysed by ketol-acid reductoisomerase: ilvC.
8. (R)-3-Hydroxy-3-methyl-2-oxopentanoate <=> (R)-2,3-Dihydroxy-3-methylpentanoate. (R)-2,3-Dihydroxy-3-methylpentanoate + NADP+ <=> (R)-3-Hydroxy-3-methyl-2-oxopentanoate + NADPH + H+ (R05068, EC 1.1.1.86). Catalysed by ketol-acid reductoisomerase: ilvC.
9. (R)-2,3-Dihydroxy-3-methylpentanoate <=> (S)-3-Methyl-2-oxopentanoic acid. (R)-2,3-Dihydroxy-3-methylpentanoate <=> (S)-3-Methyl-2-oxopentanoic acid + H2O (R05070, EC 4.2.1.9). Catalysed by dihydroxy-acid dehydratase: ilvD.
10. (S)-3-Methyl-2-oxopentanoic acid <=> L-Isoleucine. L-Isoleucine + 2-Oxoglutarate <=> (S)-3-Methyl-2-oxopentanoic acid + L-Glutamate (R02199, EC 2.6.1.42). Catalysed by branched-chain amino acid aminotransferase: ACIU1J_08540, ACIU1J_14430, ACIU1J_25495.

Reaction sequence 2:
1. Phosphoenolpyruvate + D-Erythrose 4-phosphate <=> 2-Dehydro-3-deoxy-D-arabino-heptonate 7-phosphate. Phosphoenolpyruvate + D-Erythrose 4-phosphate + H2O <=> 2-Dehydro-3-deoxy-D-arabino-heptonate 7-phosphate + Orthophosphate (R01826, EC 2.5.1.54). Catalysed by 3-deoxy-7-phosphoheptulonate synthase: ACIU1J_07655.
2. 2-Dehydro-3-deoxy-D-arabino-heptonate 7-phosphate <=> 3-Dehydroquinate. 2-Dehydro-3-deoxy-D-arabino-heptonate 7-phosphate <=> 3-Dehydroquinate + Orthophosphate (R03083, EC 4.2.3.4). Catalysed by 3-dehydroquinate synthase: aroB (ACIU1J_07825).
3. 3-Dehydroquinate <=> 3-Dehydroshikimate. 3-Dehydroquinate <=> 3-Dehydroshikimate + H2O (R03084, EC 4.2.1.10). Catalysed by 3-dehydroquinate dehydratase II: aroQ (ACIU1J_00035), aroQ (ACIU1J_16360).
4. 3-Dehydroshikimate <=> Shikimate. Shikimate + NADP+ <=> 3-Dehydroshikimate + NADPH + H+ (R02413, EC 1.1.1.25). Catalysed by shikimate dehydrogenase: ACIU1J_11535, ACIU1J_12115.
5. Shikimate <=> Shikimate 3-phosphate. ATP + Shikimate <=> ADP + Shikimate 3-phosphate (R02412, EC 2.7.1.71). Catalysed by shikimate kinase: ACIU1J_07820.
6. Shikimate 3-phosphate <=> 5-O-(1-Carboxyvinyl)-3-phosphoshikimate. Phosphoenolpyruvate + Shikimate 3-phosphate <=> Orthophosphate + 5-O-(1-Carboxyvinyl)-3-phosphoshikimate (R03460, EC 2.5.1.19). Catalysed by 3-phosphoshikimate 1-carboxyvinyltransferase: aroA (ACIU1J_07905).
7. 5-O-(1-Carboxyvinyl)-3-phosphoshikimate <=> Chorismate. 5-O-(1-Carboxyvinyl)-3-phosphoshikimate <=> Chorismate + Orthophosphate (R01714, EC 4.2.3.5). Catalysed by chorismate synthase: aroC (ACIU1J_07315).

Reaction sequence 3:
1. Chorismate <=> Anthranilate. Chorismate + Ammonia <=> Anthranilate + Pyruvate + H2O (R00985, EC 4.1.3.27). Catalysed by anthranilate synthase component I: trpE (ACIU1J_04920); anthranilate synthase component II: ACIU1J_04945; anthranilate synthase: ACIU1J_06325. Alternatively: Chorismate + L-Glutamine <=> Anthranilate + Pyruvate + L-Glutamate (R00986, EC 4.1.3.27). Catalysed by anthranilate synthase component I: trpE; anthranilate synthase component II: ACIU1J_04945; anthranilate synthase: ACIU1J_06325.
2. Anthranilate <=> N-(5-Phospho-D-ribosyl)anthranilate. N-(5-Phospho-D-ribosyl)anthranilate + Diphosphate <=> Anthranilate + 5-Phospho-alpha-D-ribose 1-diphosphate (R01073, EC 2.4.2.18). Catalysed by anthranilate phosphoribosyltransferase: trpD (ACIU1J_04950).
3. N-(5-Phospho-D-ribosyl)anthranilate <=> 1-(2-Carboxyphenylamino)-1-deoxy-D-ribulose 5-phosphate (R03509, EC 5.3.1.24). Catalysed by phosphoribosylanthranilate isomerase: ACIU1J_10615.
4. 1-(2-Carboxyphenylamino)-1-deoxy-D-ribulose 5-phosphate <=> Indoleglycerol phosphate. 1-(2-Carboxyphenylamino)-1-deoxy-D-ribulose 5-phosphate <=> Indoleglycerol phosphate + CO2 + H2O (R03508, EC 4.1.1.48). Catalysed by indole-3-glycerol phosphate synthase: trpC (ACIU1J_04955).
5. Indoleglycerol phosphate <=> L-Tryptophan. L-Serine + Indoleglycerol phosphate <=> L-Tryptophan + D-Glyceraldehyde 3-phosphate + H2O (R02722, EC 4.2.1.20). Catalysed by tryptophan synthase alpha chain: trpA (ACIU1J_10925); tryptophan synthase beta chain: trpB (ACIU1J_10920).

Reaction sequence 4:
1. Acetyl-CoA + Oxaloacetate <=> Citrate. Citrate + CoA <=> Acetyl-CoA + H2O + Oxaloacetate (R00351, EC 2.3.3.1). Catalysed by citrate synthase: gltA (ACIU1J_04990), gltA (ACIU1J_21810).
2. Citrate <=> cis-Aconitate. Citrate <=> cis-Aconitate + H2O (R01325, EC 4.2.1.3). Catalysed by aconitate hydratase 2 / 2-methylisocitrate dehydratase: acnB (ACIU1J_14860); aconitate hydratase A / 2-methylisocitrate dehydratase: acnA (ACIU1J_13215).
3. cis-Aconitate <=> Isocitrate. Isocitrate <=> cis-Aconitate + H2O (R01900, EC 4.2.1.3). Catalysed by aconitate hydratase 2 / 2-methylisocitrate dehydratase: acnB; aconitate hydratase A / 2-methylisocitrate dehydratase: acnA.
4. Isocitrate <=> Glyoxylate. Isocitrate <=> Succinate + Glyoxylate (R00479, EC 4.1.3.1). Catalysed by isocitrate/methylisocitrate lyase: aceA (ACIU1J_12085).
5. Acetyl-CoA + Glyoxylate <=> (S)-Malate. (S)-Malate + CoA <=> Acetyl-CoA + H2O + Glyoxylate (R00472, EC 2.3.3.9). Catalysed by malate synthase: aceB (ACIU1J_07795), ACIU1J_26945.
6. (S)-Malate <=> Oxaloacetate. (S)-Malate + NAD+ <=> Oxaloacetate + NADH + H+ (R00342, EC 1.1.1.37). Catalysed by malate dehydrogenase: mdh (ACIU1J_00250).

Reaction sequence 5:
1. L-Aspartate <=> 4-Phospho-L-aspartate. ATP + L-Aspartate <=> ADP + 4-Phospho-L-aspartate (R00480, EC 2.7.2.4). Catalysed by aspartate kinase: ACIU1J_12490.
2. 4-Phospho-L-aspartate <=> L-Aspartate 4-semialdehyde. L-Aspartate 4-semialdehyde + Orthophosphate + NADP+ <=> 4-Phospho-L-aspartate + NADPH + H+ (R02291, EC 1.2.1.11). Catalysed by aspartate-semialdehyde dehydrogenase: ACIU1J_04315, ACIU1J_08575.
3. L-Aspartate 4-semialdehyde <=> L-Homoserine. L-Homoserine + NAD+ <=> L-Aspartate 4-semialdehyde + NADH + H+ (R01773, EC 1.1.1.3). Catalysed by homoserine dehydrogenase: ACIU1J_19040. Alternatively: L-Homoserine + NADP+ <=> L-Aspartate 4-semialdehyde + NADPH + H+ (R01775, EC 1.1.1.3). Catalysed by homoserine dehydrogenase: ACIU1J_19040.
4. L-Homoserine <=> O-Phospho-L-homoserine. ATP + L-Homoserine <=> ADP + O-Phospho-L-homoserine (R01771, EC 2.7.1.39). Catalysed by homoserine kinase type II: ACIU1J_05360.
5. O-Phospho-L-homoserine <=> L-Threonine. O-Phospho-L-homoserine + H2O <=> L-Threonine + Orthophosphate (R01466, EC 4.2.3.1). Catalysed by threonine synthase: thrC (ACIU1J_02500), ACIU1J_21600.

Reaction sequence 6:
1. D-Glucose 1-phosphate <=> ADP-glucose. ATP + D-Glucose 1-phosphate <=> Diphosphate + ADP-glucose (R00948, EC 2.7.7.27). Catalysed by glucose-1-phosphate adenylyltransferase: glgC (ACIU1J_12330).
2. ADP-glucose <=> Amylose. ADP-glucose + Amylose <=> ADP + Amylose (R02421, EC 2.4.1.21). Catalysed by starch synthase: glgA (ACIU1J_12325).
3. Amylose <=> Starch (R02110, EC 2.4.1.18). Catalysed by 1,4-alpha-glucan branching enzyme: glgB (ACIU1J_27405).
4. Starch <=> Maltodextrin. Starch + n H2O <=> (n+1) Maltodextrin (R11261, EC 3.2.1.68). Catalysed by isoamylase: glgX (ACIU1J_16315), glgX (ACIU1J_18860), glgX (ACIU1J_27410).
5. Maltodextrin <=> 1-alpha-D-[(1->4)-alpha-D-Glucosyl](n-1)-alpha-D-glucopyranoside (R01824, EC 5.4.99.15). Catalysed by (1->4)-alpha-D-glucan 1-alpha-D-glucosylmutase: treY (ACIU1J_16925).
6. 1-alpha-D-[(1->4)-alpha-D-Glucosyl](n-1)-alpha-D-glucopyranoside <=> alpha,alpha-Trehalose. 1-alpha-D-[(1->4)-alpha-D-Glucosyl](n-1)-alpha-D-glucopyranoside + H2O <=> alpha,alpha-Trehalose + Maltodextrin (R11256, EC 3.2.1.141). Catalysed by maltooligosyltrehalose trehalohydrolase: treZ (ACIU1J_14055).

Reaction sequence 7:
1. 3-Methyl-2-oxobutanoic acid + Acetyl-CoA <=> alpha-Isopropylmalate. alpha-Isopropylmalate + CoA <=> Acetyl-CoA + 3-Methyl-2-oxobutanoic acid + H2O (R01213, EC 2.3.3.13). Catalysed by 2-isopropylmalate synthase: cimA (ACIU1J_00830), leuA (ACIU1J_14020).
2. alpha-Isopropylmalate <=> (2R,3S)-3-Isopropylmalate. alpha-Isopropylmalate <=> 2-Isopropylmaleate + H2O (R03968, EC 4.2.1.33). Catalysed by 3-isopropylmalate/(R)-2-methylmalate dehydratase large subunit: leuC (ACIU1J_09680), ACIU1J_22270; 3-isopropylmalate/(R)-2-methylmalate dehydratase small subunit: leuD (ACIU1J_07440), ACIU1J_22275. Then: (2R,3S)-3-Isopropylmalate <=> 2-Isopropylmaleate + H2O (R04001, EC 4.2.1.33). Catalysed by 3-isopropylmalate/(R)-2-methylmalate dehydratase large subunit: leuC, ACIU1J_22270; 3-isopropylmalate/(R)-2-methylmalate dehydratase small subunit: leuD, ACIU1J_22275.
3. (2R,3S)-3-Isopropylmalate => 4-Methyl-2-oxopentanoate. (2R,3S)-3-Isopropylmalate + NAD+ <=> (2S)-2-Isopropyl-3-oxosuccinate + NADH + H+ (R04426, EC 1.1.1.85). Catalysed by 3-isopropylmalate dehydrogenase: leuB (ACIU1J_07435). Then: 4-Methyl-2-oxopentanoate + CO2 <=> (2S)-2-Isopropyl-3-oxosuccinate (R01652). Non-enzymatic.

Reaction sequence 8:
1. D-Glucose 1-phosphate <=> dTDP-glucose. dTTP + D-Glucose 1-phosphate <=> Diphosphate + dTDP-glucose (R02328, EC 2.7.7.24). Catalysed by glucose-1-phosphate thymidylyltransferase: rfbA (ACIU1J_31520).
2. dTDP-glucose <=> dTDP-4-oxo-6-deoxy-D-glucose. dTDP-glucose <=> dTDP-4-oxo-6-deoxy-D-glucose + H2O (R06513, EC 4.2.1.46). Catalysed by dTDP-glucose 4,6-dehydratase: rfbB (ACIU1J_31510).
3. dTDP-4-oxo-6-deoxy-D-glucose <=> dTDP-4-dehydro-beta-L-rhamnose (R06514, EC 5.1.3.13). Catalysed by dTDP-4-dehydrorhamnose 3,5-epimerase: ACIU1J_31400, rfbC (ACIU1J_31505).
4. dTDP-4-dehydro-beta-L-rhamnose <=> dTDP-L-rhamnose. dTDP-L-rhamnose + NADP+ <=> dTDP-4-dehydro-beta-L-rhamnose + NADPH + H+ (R02777, EC 1.1.1.133). Catalysed by dTDP-4-dehydrorhamnose reductase: rfbD (ACIU1J_31515).

Reaction sequence 9:
1. Chorismate <=> Prephenate (R01715, EC 5.4.99.5). Catalysed by chorismate mutase / prephenate dehydratase: pheA (ACIU1J_24625).
2. Prephenate <=> Phenylpyruvate. Prephenate <=> Phenylpyruvate + H2O + CO2 (R01373, EC 4.2.1.51, 4.2.1.91). Catalysed by cyclohexadienyl dehydratase: ACIU1J_18450; prephenate dehydratase: ACIU1J_00695; chorismate mutase / prephenate dehydratase: pheA.
3. Phenylpyruvate <=> L-Phenylalanine. L-Phenylalanine + 2-Oxoglutarate <=> Phenylpyruvate + L-Glutamate (R00694, EC 2.6.1.1, 2.6.1.57, 2.6.1.9). Catalysed by aspartate aminotransferase: ACIU1J_07700; histidinol-phosphate aminotransferase: ACIU1J_02290, hisC (ACIU1J_24620); aromatic-amino-acid transaminase: ACIU1J_21955.

Reaction sequence 10:
1. Chorismate <=> Prephenate. Reaction R01715 (pheA), as in step 1 of reaction sequence 9.
2. Prephenate <=> L-Arogenate. Oxaloacetate + L-Arogenate <=> L-Aspartate + Prephenate (R01731, EC 2.6.1.57). Catalysed by aromatic-amino-acid transaminase: ACIU1J_21955.
3. L-Arogenate <=> L-Tyrosine. L-Arogenate + NAD+ <=> L-Tyrosine + CO2 + NADH + H+ (R00732, EC 1.3.1.43). Catalysed by cyclohexadieny/prephenate dehydrogenase: ACIU1J_20775.

Reaction sequence 11:
1. L-Serine <=> O-Acetyl-L-serine. L-Serine + Acetyl-CoA <=> O-Acetyl-L-serine + CoA (R00586, EC 2.3.1.30). Catalysed by serine O-acetyltransferase: cysE (ACIU1J_13475), cysE (ACIU1J_13655), cysE (ACIU1J_20885).
2. O-Acetyl-L-serine + Hydrogen sulfide <=> L-Cysteine. O-Acetyl-L-serine + Hydrogen sulfide <=> L-Cysteine + Acetate (R00897, EC 2.5.1.47). Catalysed by cysteine synthase: ACIU1J_02315, cysK (ACIU1J_10880).

Reaction sequence 12 (genes listed for only part of it):
1. GTP <=> 2,5-Diamino-6-(5-phospho-D-ribosylamino)pyrimidin-4(3H)-one. GTP + 4 H2O <=> Formate + 2,5-Diamino-6-(5-phospho-D-ribosylamino)pyrimidin-4(3H)-one + 2 Orthophosphate (R00425, EC 3.5.4.25). Catalysed by GTP cyclohydrolase II: ribA (ACIU1J_11855); 3,4-dihydroxy 2-butanone 4-phosphate synthase / GTP cyclohydrolase II: ribB (ACIU1J_06890).
2. 2,5-Diamino-6-(5-phospho-D-ribosylamino)pyrimidin-4(3H)-one <=> 5-Amino-6-(5'-phosphoribosylamino)uracil. 2,5-Diamino-6-(5-phospho-D-ribosylamino)pyrimidin-4(3H)-one + H2O <=> 5-Amino-6-(5'-phosphoribosylamino)uracil + Ammonia (R03459, EC 3.5.4.26). Catalysed by diaminohydroxyphosphoribosylaminopyrimidine deaminase / 5-amino-6-(5-phosphoribosylamino)uracil reductase: ribD (ACIU1J_06900).
3. 5-Amino-6-(5'-phosphoribosylamino)uracil <=> 5-Amino-6-(5'-phospho-D-ribitylamino)uracil. 5-Amino-6-(5'-phospho-D-ribitylamino)uracil + NADP+ <=> 5-Amino-6-(5'-phosphoribosylamino)uracil + NADPH + H+ (R03458, EC 1.1.1.193). Catalysed by diaminohydroxyphosphoribosylaminopyrimidine deaminase / 5-amino-6-(5-phosphoribosylamino)uracil reductase: ribD.
4. 5-Amino-6-(5'-phospho-D-ribitylamino)uracil <=> 5-Amino-6-(1-D-ribitylamino)uracil. Reaction R07280. No gene is listed for this step.
5. New starting compound: D-Ribulose 5-phosphate <=> L-3,4-Dihydroxybutan-2-one 4-phosphate. D-Ribulose 5-phosphate <=> L-3,4-Dihydroxybutan-2-one 4-phosphate + Formate (R07281, EC 4.1.99.12). Catalysed by 3,4-dihydroxy 2-butanone 4-phosphate synthase: ribB (ACIU1J_20260); 3,4-dihydroxy 2-butanone 4-phosphate synthase / GTP cyclohydrolase II: ribB.
6. 5-Amino-6-(1-D-ribitylamino)uracil + L-3,4-Dihydroxybutan-2-one 4-phosphate <=> 6,7-Dimethyl-8-(D-ribityl)lumazine. 5-Amino-6-(1-D-ribitylamino)uracil + L-3,4-Dihydroxybutan-2-one 4-phosphate <=> 6,7-Dimethyl-8-(D-ribityl)lumazine + 2 H2O + Orthophosphate (R04457, EC 2.5.1.78). Catalysed by 6,7-dimethyl-8-ribityllumazine synthase: ACIU1J_06885, ACIU1J_18535.
7. 6,7-Dimethyl-8-(D-ribityl)lumazine <=> Riboflavin. 2 6,7-Dimethyl-8-(D-ribityl)lumazine <=> Riboflavin + 5-Amino-6-(1-D-ribitylamino)uracil (R00066, EC 2.5.1.9). Catalysed by riboflavin synthase: ACIU1J_06895.
8. Riboflavin <=> FMN. ATP + Riboflavin <=> ADP + FMN (R00549, EC 2.7.1.26). Catalysed by riboflavin kinase / FMN adenylyltransferase: ACIU1J_09570.
9. FMN <=> FAD. ATP + FMN <=> Diphosphate + FAD (R00161, EC 2.7.7.2). Catalysed by riboflavin kinase / FMN adenylyltransferase: ACIU1J_09570.

Reaction sequence 13 (genes listed for only part of it):
1. 5-Phospho-alpha-D-ribose 1-diphosphate <=> 1-(5-Phospho-D-ribosyl)-ATP. 1-(5-Phospho-D-ribosyl)-ATP + Diphosphate <=> ATP + 5-Phospho-alpha-D-ribose 1-diphosphate (R01071, EC 2.4.2.17). Catalysed by ATP phosphoribosyltransferase: hisG (ACIU1J_21335); ATP phosphoribosyltransferase regulatory subunit: ACIU1J_18695.
2. 1-(5-Phospho-D-ribosyl)-ATP <=> Phosphoribosyl-AMP. 1-(5-Phospho-D-ribosyl)-ATP + H2O <=> Phosphoribosyl-AMP + Diphosphate (R04035, EC 3.6.1.31). Catalysed by phosphoribosyl-ATP pyrophosphohydrolase: hisE (ACIU1J_02990), hisE (ACIU1J_03270), ACIU1J_11600.
3. Phosphoribosyl-AMP <=> 5-(5-Phospho-D-ribosylaminoformimino)-1-(5-phosphoribosyl)-imidazole-4-carboxamide. Phosphoribosyl-AMP + H2O <=> 5-(5-Phospho-D-ribosylaminoformimino)-1-(5-phosphoribosyl)-imidazole-4-carboxamide (R04037, EC 3.5.4.19). Catalysed by phosphoribosyl-AMP cyclohydrolase: hisI (ACIU1J_02260).
4. 5-(5-Phospho-D-ribosylaminoformimino)-1-(5-phosphoribosyl)-imidazole-4-carboxamide <=> N-(5'-Phospho-D-1'-ribulosylformimino)-5-amino-1-(5''-phospho-D-ribosyl)-4-imidazolecarboxamide (R04640, EC 5.3.1.16). Catalysed by phosphoribosylformimino-5-aminoimidazole carboxamide ribotide isomerase: hisA (ACIU1J_11610).
5. N-(5'-Phospho-D-1'-ribulosylformimino)-5-amino-1-(5''-phospho-D-ribosyl)-4-imidazolecarboxamide <=> D-erythro-1-(Imidazol-4-yl)glycerol 3-phosphate. N-(5'-Phospho-D-1'-ribulosylformimino)-5-amino-1-(5''-phospho-D-ribosyl)-4-imidazolecarboxamide + L-Glutamine <=> D-erythro-1-(Imidazol-4-yl)glycerol 3-phosphate + 1-(5'-Phosphoribosyl)-5-amino-4-imidazolecarboxamide + L-Glutamate (R04558, EC 4.3.2.10). Catalysed by imidazole glycerol-phosphate synthase subunit HisF: hisF (ACIU1J_11605); imidazole glycerol-phosphate synthase subunit HisH: hisH (ACIU1J_11620).
6. D-erythro-1-(Imidazol-4-yl)glycerol 3-phosphate <=> 3-(Imidazol-4-yl)-2-oxopropyl phosphate. D-erythro-1-(Imidazol-4-yl)glycerol 3-phosphate <=> 3-(Imidazol-4-yl)-2-oxopropyl phosphate + H2O (R03457, EC 4.2.1.19). Catalysed by imidazoleglycerol-phosphate dehydratase: hisB (ACIU1J_11625).
7. 3-(Imidazol-4-yl)-2-oxopropyl phosphate <=> L-Histidinol phosphate. L-Histidinol phosphate + 2-Oxoglutarate <=> 3-(Imidazol-4-yl)-2-oxopropyl phosphate + L-Glutamate (R03243, EC 2.6.1.9). Catalysed by histidinol-phosphate aminotransferase: ACIU1J_02290, hisC.
8. L-Histidinol phosphate <=> L-Histidinol. L-Histidinol phosphate + H2O <=> L-Histidinol + Orthophosphate (R03013, EC 3.1.3.15). Catalysed by histidinol-phosphatase: hisN (ACIU1J_01025).
9. L-Histidinol <=> L-Histidinal. Reaction R03012. No gene is listed for this step.
10. L-Histidinal <=> L-Histidine. Reaction R01163. No gene is listed for this step.

Reaction sequence 14 (genes listed for only part of it):
1. D-Glyceraldehyde 3-phosphate + Pyruvate <=> 1-Deoxy-D-xylulose 5-phosphate. Pyruvate + D-Glyceraldehyde 3-phosphate <=> 1-Deoxy-D-xylulose 5-phosphate + CO2 (R05636, EC 2.2.1.7). Catalysed by 1-deoxy-D-xylulose-5-phosphate synthase: dxs (ACIU1J_28085).
2. 1-Deoxy-D-xylulose 5-phosphate <=> 2-C-Methyl-D-erythritol 4-phosphate. 2-C-Methyl-D-erythritol 4-phosphate + NADP+ <=> 1-Deoxy-D-xylulose 5-phosphate + NADPH + H+ (R05688, EC 1.1.1.267). Catalysed by 1-deoxy-D-xylulose-5-phosphate reductoisomerase: ACIU1J_05060.
3. 2-C-Methyl-D-erythritol 4-phosphate <=> 4-(Cytidine 5'-diphospho)-2-C-methyl-D-erythritol. 2-C-Methyl-D-erythritol 4-phosphate + CTP <=> 4-(Cytidine 5'-diphospho)-2-C-methyl-D-erythritol + Diphosphate (R05633, EC 2.7.7.60). Catalysed by 2-C-methyl-D-erythritol 4-phosphate cytidylyltransferase / 2-C-methyl-D-erythritol 2,4-cyclodiphosphate synthase: ACIU1J_03665.
4. 4-(Cytidine 5'-diphospho)-2-C-methyl-D-erythritol <=> 2-Phospho-4-(cytidine 5'-diphospho)-2-C-methyl-D-erythritol. 4-(Cytidine 5'-diphospho)-2-C-methyl-D-erythritol + ATP <=> 2-Phospho-4-(cytidine 5'-diphospho)-2-C-methyl-D-erythritol + ADP (R05634, EC 2.7.1.148). Catalysed by 4-diphosphocytidyl-2-C-methyl-D-erythritol kinase: ACIU1J_22220.
5. 2-Phospho-4-(cytidine 5'-diphospho)-2-C-methyl-D-erythritol <=> 2-C-Methyl-D-erythritol 2,4-cyclodiphosphate. 2-Phospho-4-(cytidine 5'-diphospho)-2-C-methyl-D-erythritol <=> 2-C-Methyl-D-erythritol 2,4-cyclodiphosphate + CMP (R05637, EC 4.6.1.12). Catalysed by 2-C-methyl-D-erythritol 4-phosphate cytidylyltransferase / 2-C-methyl-D-erythritol 2,4-cyclodiphosphate synthase: ACIU1J_03665.
6. 2-C-Methyl-D-erythritol 2,4-cyclodiphosphate <=> 1-Hydroxy-2-methyl-2-butenyl 4-diphosphate. 2-C-Methyl-D-erythritol 2,4-cyclodiphosphate + 2 Reduced ferredoxin <=> 1-Hydroxy-2-methyl-2-butenyl 4-diphosphate + H2O + 2 Oxidized ferredoxin (R08689, EC 1.17.7.1). Catalysed by (E)-4-hydroxy-3-methylbut-2-enyl-diphosphate synthase: ispG (ACIU1J_12510). Alternatively: 1-Hydroxy-2-methyl-2-butenyl 4-diphosphate + H2O + Oxidized flavodoxin <=> 2-C-Methyl-D-erythritol 2,4-cyclodiphosphate + Reduced flavodoxin (R10859, EC 1.17.7.3). Catalysed by (E)-4-hydroxy-3-methylbut-2-enyl-diphosphate synthase: ispG.
7. 1-Hydroxy-2-methyl-2-butenyl 4-diphosphate <=> Isopentenyl diphosphate. 1-Hydroxy-2-methyl-2-butenyl 4-diphosphate + 2 Reduced ferredoxin + 2 H+ <=> Isopentenyl diphosphate + 2 Oxidized ferredoxin + H2O (R05884, EC 1.17.7.4). Catalysed by 4-hydroxy-3-methylbut-2-en-1-yl diphosphate reductase: ispH (ACIU1J_07595).
8. Isopentenyl diphosphate <=> Dimethylallyl diphosphate. Reaction R01123. No gene is listed for this step.

Reaction sequence 15 (genes listed for only part of it):
1. L-Aspartate <=> 4-Phospho-L-aspartate. Reaction R00480 (ACIU1J_12490), as in step 1 of reaction sequence 5.
2. 4-Phospho-L-aspartate <=> L-Aspartate 4-semialdehyde. Reaction R02291 (ACIU1J_04315, ACIU1J_08575), as in step 2 of reaction sequence 5.
3. L-Aspartate 4-semialdehyde <=> (2S,4S)-4-Hydroxy-2,3,4,5-tetrahydrodipicolinate. L-Aspartate 4-semialdehyde + Pyruvate <=> (2S,4S)-4-Hydroxy-2,3,4,5-tetrahydrodipicolinate + H2O (R10147, EC 4.3.3.7). Catalysed by 4-hydroxy-tetrahydrodipicolinate synthase: dapA (ACIU1J_03810), dapA (ACIU1J_28745).
4. (2S,4S)-4-Hydroxy-2,3,4,5-tetrahydrodipicolinate <=> 2,3,4,5-Tetrahydrodipicolinate. 2,3,4,5-Tetrahydrodipicolinate + NAD+ + H2O <=> (2S,4S)-4-Hydroxy-2,3,4,5-tetrahydrodipicolinate + NADH + H+ (R04198, EC 1.17.1.8). Catalysed by 4-hydroxy-tetrahydrodipicolinate reductase: dapB (ACIU1J_10205), dapB (ACIU1J_12015). Alternatively: 2,3,4,5-Tetrahydrodipicolinate + NADP+ + H2O <=> (2S,4S)-4-Hydroxy-2,3,4,5-tetrahydrodipicolinate + NADPH + H+ (R04199, EC 1.17.1.8). Catalysed by 4-hydroxy-tetrahydrodipicolinate reductase: dapB.
5. 2,3,4,5-Tetrahydrodipicolinate <=> LL-2,6-Diaminoheptanedioate. Reaction R07613. No gene is listed for this step.
6. LL-2,6-Diaminoheptanedioate <=> meso-2,6-Diaminoheptanedioate (R02735, EC 5.1.1.7). Catalysed by diaminopimelate epimerase: dapF (ACIU1J_07460).
7. meso-2,6-Diaminoheptanedioate <=> L-Lysine. meso-2,6-Diaminoheptanedioate <=> L-Lysine + CO2 (R00451, EC 4.1.1.20). Catalysed by diaminopimelate decarboxylase: lysA (ACIU1J_22700).

Reaction sequence 16 (genes listed for only part of it):
1. Chorismate <=> 4-Hydroxybenzoate. Reaction R01302. No gene is listed for this step.
2. 4-Hydroxybenzoate + all-trans-Polyprenyl diphosphate <=> 4-Hydroxy-3-polyprenylbenzoate. all-trans-Polyprenyl diphosphate + 4-Hydroxybenzoate <=> 4-Hydroxy-3-polyprenylbenzoate + Diphosphate (R05000, EC 2.5.1.39). Catalysed by 4-hydroxybenzoate polyprenyltransferase: ubiA (ACIU1J_13585).
3. 4-Hydroxy-3-polyprenylbenzoate <=> 2-Polyprenylphenol. 2-Polyprenylphenol + CO2 <=> 4-Hydroxy-3-polyprenylbenzoate (R04985, EC 4.1.1.98). Catalysed by 4-hydroxy-3-polyprenylbenzoate decarboxylase: ACIU1J_13570; flavin prenyltransferase: ACIU1J_14330.
4. 2-Polyprenylphenol <=> 2-Polyprenyl-6-hydroxyphenol. Reaction R08768. No gene is listed for this step.
5. 2-Polyprenyl-6-hydroxyphenol <=> 2-Polyprenyl-6-methoxyphenol. 2-Polyprenyl-6-hydroxyphenol + S-Adenosyl-L-methionine <=> 2-Polyprenyl-6-methoxyphenol + S-Adenosyl-L-homocysteine (R08769, EC 2.1.1.222). Catalysed by 2-polyprenyl-6-hydroxyphenyl methylase / 3-demethylubiquinone-9 3-methyltransferase: ubiG (ACIU1J_12485).
6. 2-Polyprenyl-6-methoxyphenol <=> 2-Methoxy-6-all-trans-polyprenyl-1,4-benzoquinol. 2-Polyprenyl-6-methoxyphenol + Oxygen <=> 2-Methoxy-6-all-trans-polyprenyl-1,4-benzoquinol + H2O (R12658, EC 1.14.13.-). Catalysed by 2-octaprenyl-6-methoxyphenol hydroxylase: ACIU1J_12050.
7. 2-Methoxy-6-all-trans-polyprenyl-1,4-benzoquinol <=> 5-Methoxy-2-methyl-3-(all-trans-polyprenyl)benzene-1,4-diol. S-Adenosyl-L-methionine + 2-Methoxy-6-all-trans-polyprenyl-1,4-benzoquinol <=> S-Adenosyl-L-homocysteine + 5-Methoxy-2-methyl-3-(all-trans-polyprenyl)benzene-1,4-diol (R09737, EC 2.1.1.201). Catalysed by demethylmenaquinone methyltransferase / 2-methoxy-6-polyprenyl-1,4-benzoquinol methylase: ACIU1J_12830.
8. 5-Methoxy-2-methyl-3-(all-trans-polyprenyl)benzene-1,4-diol <=> 3-Demethylubiquinol. 5-Methoxy-2-methyl-3-(all-trans-polyprenyl)benzene-1,4-diol + Reduced acceptor + Oxygen <=> 3-Demethylubiquinol + Acceptor + H2O (R12067, EC 1.14.99.60). Catalysed by 3-demethoxyubiquinol 3-hydroxylase: ACIU1J_01205.
9. 3-Demethylubiquinol <=> Ubiquinol. S-Adenosyl-L-methionine + 3-Demethylubiquinol <=> S-Adenosyl-L-homocysteine + Ubiquinol (R12657, EC 2.1.1.64). Catalysed by 2-polyprenyl-6-hydroxyphenyl methylase / 3-demethylubiquinone-9 3-methyltransferase: ubiG.

Reaction sequence 17 (genes listed for only part of it):
1. Chorismate <=> 4-Hydroxybenzoate. Reaction R01302. No gene is listed for this step.
2. 4-Hydroxybenzoate + all-trans-Polyprenyl diphosphate <=> 4-Hydroxy-3-polyprenylbenzoate. Reaction R05000 (ubiA), as in step 2 of reaction sequence 16.
3. 4-Hydroxy-3-polyprenylbenzoate <=> 2-Polyprenylphenol. Reaction R04985 (ACIU1J_13570, ACIU1J_14330), as in step 3 of reaction sequence 16.
4. 2-Polyprenylphenol <=> 2-Polyprenyl-6-hydroxyphenol. 2-Polyprenylphenol + Prephenate + Acceptor <=> 2-Polyprenyl-6-hydroxyphenol + Phenylpyruvate + CO2 + Reduced acceptor (R13439, EC 1.97.1.15). Catalysed by 2-(all-trans-polyprenyl)phenol 6-hydroxylase (prephenate) UbiU: ACIU1J_23385, ACIU1J_27110; 2-(all-trans-polyprenyl)phenol 6-hydroxylase (prephenate) UbiV: ACIU1J_23390, ACIU1J_27105.
5. 2-Polyprenyl-6-hydroxyphenol <=> 2-Polyprenyl-6-methoxyphenol. Reaction R08769 (ubiG), as in step 5 of reaction sequence 16.

Name of this pathway: Biosynthesis of secondary metabolites - Azospirillum doebereinerae
KEGG pathway adj01110
Class: Pathway map
